A KEGG organism pathway
Organism: Mycobacterium tuberculosis KZN 1435 (Prokaryotes > Bacteria > Actinomycetota > Mycobacterium)
Projected from a reference pathway through KEGG orthologs, so not all of it need apply to this organism.

## Reaction sequence 1
(1) Pimeloyl-[acyl-carrier protein] => 8-Amino-7-oxononanoate. Pimeloyl-[acyl-carrier protein] + L-Alanine <=> 8-Amino-7-oxononanoate + Acyl-carrier protein + CO2 (R10124, EC 2.3.1.47). Catalysed by 8-amino-7-oxononanoate synthase: TBMG_00031, TBMG_02409.
(2) New starting compound: Pimeloyl-CoA => 8-Amino-7-oxononanoate. Pimeloyl-CoA + L-Alanine <=> 8-Amino-7-oxononanoate + CoA + CO2 (R03210, EC 2.3.1.47). Catalysed by 8-amino-7-oxononanoate synthase: TBMG_00031, TBMG_02409.
(3) 8-Amino-7-oxononanoate => 7,8-Diaminononanoate. S-Adenosyl-L-methionine + 8-Amino-7-oxononanoate <=> S-Adenosyl-4-methylthio-2-oxobutanoate + 7,8-Diaminononanoate (R03231, EC 2.6.1.62). Catalysed by adenosylmethionine---8-amino-7-oxononanoate aminotransferase: TBMG_02410.
(4) 7,8-Diaminononanoate => Dethiobiotin. ATP + 7,8-Diaminononanoate + CO2 <=> ADP + Orthophosphate + Dethiobiotin (R03182, EC 6.3.3.3). Catalysed by dethiobiotin synthetase: TBMG_02408.
(5) Dethiobiotin => Biotin. Dethiobiotin + Sulfur donor + 2 S-Adenosyl-L-methionine + 2 e- + 2 H+ <=> Biotin + 2 L-Methionine + 2 5'-Deoxyadenosine (R01078, EC 2.8.1.6). Catalysed by biotin synthase: TBMG_02404.

## Further reactions
* 3-Ketoglutaryl-[acp] methyl ester => 3-Hydroxyglutaryl-[acp] methyl ester. 3-Ketoglutaryl-[acp] methyl ester + NADPH + H+ <=> 3-Hydroxyglutaryl-[acp] methyl ester + NADP+ (R10116, EC 1.1.1.100). Catalysed by 3-oxoacyl-[acyl-carrier protein] reductase: TBMG_00244, TBMG_02628.
* 3-Ketopimeloyl-[acp] methyl ester => 3-Hydroxypimeloyl-[acp] methyl ester. 3-Ketopimeloyl-[acp] methyl ester + NADPH + H+ <=> 3-Hydroxypimeloyl-[acp] methyl ester + NADP+ (R10120, EC 1.1.1.100). Catalysed by 3-oxoacyl-[acyl-carrier protein] reductase: TBMG_00244, TBMG_02628.
* 8-Amino-7-(carboxyamino)nonanoate => Dethiobiotin. 8-Amino-7-(carboxyamino)nonanoate + ATP <=> Dethiobiotin + ADP + Orthophosphate (R12934, EC 6.3.3.3). Catalysed by dethiobiotin synthetase: TBMG_02408.
* Biotin => Biotinyl-5'-AMP. ATP + Biotin <=> Diphosphate + Biotinyl-5'-AMP (R01074, EC 6.3.4.15). Catalysed by BirA family transcriptional regulator, biotin operon repressor / biotin---[acetyl-CoA-carboxylase] ligase: TBMG_03327.
* Biotinyl-5'-AMP => Holo-[carboxylase]. Biotinyl-5'-AMP + Apo-[carboxylase] <=> AMP + Holo-[carboxylase] (R05145, EC 6.3.4.15). Catalysed by BirA family transcriptional regulator, biotin operon repressor / biotin---[acetyl-CoA-carboxylase] ligase: TBMG_03327.
* Biotin sulfoxide => Biotin. Biotin sulfoxide + NADPH + H+ <=> Biotin + NADP+ + H2O (R10127, EC 1.-.-.-). Catalysed by biotin/methionine sulfoxide reductase: TBMG_02539.

Name of this pathway: Biotin metabolism - Mycobacterium tuberculosis KZN 1435
KEGG pathway mtb00780
Class: Metabolism > Metabolism of cofactors and vitamins

## Modules complete in this genome
* Biotin biosynthesis, pimeloyl-ACP/CoA => biotin (M00123)
